A KEGG organism pathway
Organism: Bifidobacterium dentium Bd1 (Prokaryotes > Bacteria > Actinomycetota > Bifidobacterium)
Derived from the reference map by orthology, which does not show that the pathway is active here.

Reactions
Acetaldehyde => Acetyl-CoA. Acetaldehyde + CoA + NAD+ <=> Acetyl-CoA + NADH + H+ (R00228, EC 1.2.1.10). Catalysed by acetaldehyde dehydrogenase / alcohol dehydrogenase: adh2 (BDP_0426).
2-Carboxy-2,5-dihydro-5-oxofuran-2-acetate => 2-Oxo-2,3-dihydrofuran-5-acetate. 2-Carboxy-2,5-dihydro-5-oxofuran-2-acetate <=> 2-Oxo-2,3-dihydrofuran-5-acetate + CO2 (R03470, EC 4.1.1.44). Catalysed by 4-carboxymuconolactone decarboxylase: BDP_1110.
1-Hydroxymethylnaphthalene => 1-Naphthaldehyde. 1-Hydroxymethylnaphthalene + NAD+ <=> 1-Naphthaldehyde + NADH + H+ (R06917, EC 1.1.1.1). Catalysed by acetaldehyde dehydrogenase / alcohol dehydrogenase: adh2; alcohol dehydrogenase, propanol-preferring: adh3 (BDP_1355).
(2-Naphthyl)methanol => 2-Naphthaldehyde. (2-Naphthyl)methanol + NAD+ <=> 2-Naphthaldehyde + NADH + H+ (R06927, EC 1.1.1.1). Catalysed by acetaldehyde dehydrogenase / alcohol dehydrogenase: adh2; alcohol dehydrogenase, propanol-preferring: adh3.

Name of this pathway: Degradation of aromatic compounds - Bifidobacterium dentium Bd1
KEGG pathway bde01220
Class: Pathway map

Microorganisms are known to be capable of degrading diverse chemical substances including man-made chemicals in the environment that are mostly aromatic compounds. This diagram illustrates combination patterns of reaction modules for biodegradation of aromatic compounds, consisting of three main types of ring dihydroxylation modules, followed by meta- or ortho-cleavage modules, together with an optional preprocessing module for converting methyl group to carboxyl group on the aromatic ring.
